A KEGG organism pathway
Organism: Methanococcus maripaludis X1 (Prokaryotes > Archaea > Methanobacteriota > Methanococcus)
Projected from a reference pathway through KEGG orthologs, so not all of it need apply to this organism.

Interactions and regulation (reference wiring, genes placed by orthology):
* Key: -> activation, -| inhibition, => induced expression, =| repressed expression, --- binding, -+- dissociation, ..> indirect effect, -/- lost interaction, ... state change.
* the complex of GYY_05355 [cheA] + GYY_05365 [mcp]/GYY_02135 [mcp] + GYY_05345 [cheW] -> GYY_05385 [cheY]; GYY_05350 [cheB] (phosphorylation)
* GYY_05350 [cheB] -| GYY_05365 [mcp]/GYY_02135 [mcp] (demethylation)
* GYY_05370 [cheR] -> GYY_05365 [mcp]/GYY_02135 [mcp] (methylation)

Genes:
* GYY_06295: phosphate binding protein [K02040]
* GYY_01770: hypothetical protein [K02040]
* GYY_01085: triphosphoribosyl-dephospho-CoA protein [K05966; EC 2.4.2.52]
* GYY_00325: nitrogen regulatory protein P-II [K04751]
* GYY_00335: nitrogen regulatory protein P-II [K04751]
* GYY_00340: nitrogen regulatory protein P-II [K04751]
* GYY_06860: glutamine synthetase, type I [K01915; EC 6.3.1.2]
* GYY_06890: acetyl-CoA acetyltransferase [K00626; EC 2.3.1.9]
* GYY_05370: chemotaxis protein CheR [K00575; EC 2.1.1.80]
* GYY_05365: methyl-accepting chemotaxis sensory transducer [K03406]
* GYY_02135: hypothetical protein [K03406]
* GYY_05345: chemotaxis protein CheW [K03408]
* GYY_05355: CheA signal transduction histidine kinase [K03407; EC 2.7.13.3]
* GYY_05385: response regulator receiver protein [K03413]
* GYY_05350: response regulator receiver modulated CheB methylesterase [K03412; EC 3.1.1.61, 3.5.1.44]
* GYY_02730: UDP-N-acetylglucosamine 2-epimerase [K01791; EC 5.1.3.14]
* GYY_02725: UDP-N-acetyl-D-mannosamine dehydrogenase [K02472; EC 1.1.1.336]

This pathway is Two-component system - Methanococcus maripaludis X1.
KEGG pathway mmd02020
Class: Environmental Information Processing > Signal transduction

Two-component signal transduction systems enable bacteria to sense, respond, and adapt to changes in their environment or in their intracellular state. Each two-component system consists of a sensor protein-histidine kinase (HK) and a response regulator (RR). In the prototypical two-component pathway, the sensor HK phosphorylates its own conserved His residue in response to a signal(s) in the environment. Subsequently, the phosphoryl group of HK is transferred onto a specific Asp residue on the RR. The activated RR can then effect changes in cellular physiology, often by regulating gene expression. Two-component pathways thus often enable cells to sense and respond to stimuli by inducing changes in transcription.
